AGORA 1.03 Bacteroides massiliensis B846dnLKV334 = Timone 84634 = DSM 17679 = JCM 13223: Purine catabolism
Organism: Bacteroides massiliensis B846dnLKV334 = Timone 84634 = DSM 17679 = JCM 13223
9 reactions and 6 genes.

reaction | equation | compartment | EC | gene rule | PMID
5AIZCDC: 5aizc decarboxylase | 5-amino-1-(5-phospho-D-ribosyl)imidazole-4-carboxylate + proton → 5-amino-1-(5-phospho-D-ribosyl)imidazole + carbon dioxide | cytosol | - | (g.29559.CDS.3080 and unknown gene) or g.29559.CDS.3080 | -
NTD11: 5-Nucleotidase (IMP) | Water + IMP → Inosine + hydrogenphosphate | cytosol | 3.1.3.5, 3.1.3.99 | g.29559.CDS.1499 or g.29559.CDS.1592 | -
PUNP5: Purine-Nucleoside Phosphorylase (Inosine) | Inosine + hydrogenphosphate ⇌ Hypoxanthine + alpha-D-Ribose 1-phosphate | cytosol | 2.4.2.1, 2.4.2.15 | g.29559.CDS.1904 | -
PUNP6: Purine-Nucleoside Phosphorylase (Deoxyinosine) | Deoxyinosine + hydrogenphosphate ⇌ 2-Deoxy-D-ribose 1-phosphate + Hypoxanthine | cytosol | 2.4.2.1, 2.4.2.4 | g.29559.CDS.1904 | -
PUNP2: Purine-Nucleoside Phosphorylase (Deoxyadenosine) | 2-deoxyadenosine + hydrogenphosphate ⇌ 2-Deoxy-D-ribose 1-phosphate + Adenine | cytosol | 2.4.2.1 | g.29559.CDS.1904 | -
PUNP4: Purine-Nucleoside Phosphorylase (Deoxyguanosine) | Deoxyguanosine + hydrogenphosphate ⇌ 2-Deoxy-D-ribose 1-phosphate + Guanine | cytosol | 2.4.2.1, 2.4.2.4 | g.29559.CDS.1904 | -
PUNP3: Purine-Nucleoside Phosphorylase (Guanosine) | Guanosine + hydrogenphosphate ⇌ Guanine + alpha-D-Ribose 1-phosphate | cytosol | 2.4.2.1, 2.4.2.15 | g.29559.CDS.1904 | -
URDGLYAH: Ureidoglycine aminohydrolase | Water + Ureidoglycine ⇌ Ammonium + (-)-Ureidoglycolate | cytosol | - | g.29559.CDS.1120 | -
XPPT: xanthine phosphoribosyltransferase | 5-Phospho-alpha-D-ribose 1-diphosphate + Xanthine → Diphosphate + Xanthosine 5-phosphate | cytosol | 2.4.2.22, 2.4.2.8 | g.29559.CDS.287 | -